model_rs (Subasree514/Flux_Simulations): L-lysine degradation XI
Organism: an organism or community that the file does not name
3 reactions.

- 2K-ADIPATE + CO-A + NAD -> CARBON-DIOXIDE + GLUTARYL-COA + NADH in the mitochondrion. 2-KETO-ADIPATE-DEHYDROG-RXN:NIL, no gene assigned.
- Allysine + NAD + H2O -> L-2-aminoadipate + NADH + 2 H+ in the cytoplasm. ALLYSINE-DEHYDROG-RXN:NIL (EC 1.2.1.31), no gene assigned.
- 2-KETOGLUTARATE + L-2-aminoadipate -> 2K-ADIPATE + L-Glutamate in the cytoplasm. 2-AMINOADIPATE-AMINOTRANSFERASE-RXN:2-aminoadipate aminotransferase (EC 2.6.1.39), no gene assigned.